iLB1025_tmp (combogenomics/SyntheticMicrobialLoop): Nitrogen metabolism
Organism: an organism or community that the file does not name
6 reactions and 7 genes.
The model file names no subsystems; reactions are grouped by the subsystem or pathway that their identifiers have in BiGG, VMH, KEGG or MetaCyc, so a group may be only a fragment of its pathway.

1. Nitrate reductase (NADH) (NITR_c), EC 1.7.1.1, 1.7.1.2
   H+ + NADH + Nitrate => H2O + NAD+ + Nitrite  (cytoplasm)
   Genes: 311070

2. Formamidase (FORA_c), EC 3.5.1.49
   Formamide + H2O => Formate + NH4+  (cytoplasm)
   Genes: 310121 or 310005

3. Urease, mitochondria (UREASE_m)
   H2O + 2 H+ + Urea => CO2 + 2 NH4+  (mitochondrion)
   Genes: 306774

4. Nitrite reductase (NADPH), chloroplast (NTRIR_h)
   5 H+ + 3 NADPH + Nitrite => 2 H2O + 3 NADP+ + NH4+  (chloroplast)
   Genes: 310326

5. Cyanate lyase, mitochondria (CYNTL_m)
   Cyanate + 3 H+ + Bicarbonate => 2 CO2 + NH4+  (mitochondrion)
   Genes: 310840

6. Carbamoyl phosphate synthase (glutamine) (CPS_c), EC 6.3.4.16
   2 ATP + L-Glutamine + H2O + Bicarbonate => 2 ADP + Carbamoyl phosphate + L-Glutamate + 2 H+ + Phosphate  (cytoplasm)
   Genes: 300931

Genes: 311070, 310121, 310005, 306774, 310326, 310840, 300931